Menaquinol Biosythesis (SMP0463278)

Organism: Bacteroides timonensis AP1
Category: Metabolite Pathway / Metabolic
Propagated by homology from SMP0001911

Description
Menaquinol biosynthesis starts with chorismate being metabolized into isochorismate through a isochorismate synthase. Isochorismate then interacts with 2-oxoglutare and a hydrogen ion through a 2-succinyl-5-enolpyruvyl-6-hydroxy-3-cyclohexene-1-carboxylate synthase resulting in the release of a carbon dioxide and a 2-succinyl-5-enolpyruvyl-6-hydroxy-3-cyclohexene-1-carboxylate. The latter compound then interacts with (1R,6R)-2-succinyl-6-hydroxy-2,4-cyclohexadiene-1-carboxylate synthase resulting in the release of a pyruvate and a (1R,6R)-6-hydroxy-2-succinylcyclohexa-2,4-diene-1-carboxylate. This compound is the dehydrated through a o-succinylbenzoate synthase resulting in the release of a water molecule and a 2-succinylbenzoate. This compound then interacts with a coenzyme A and an ATP through a o-succinylbenzoate CoA ligase resulting in the release of a diphosphate, a AMP and a succinylbenzoyl-CoA. The latter compound interacts with a hydrogen ion through a 1,4-dihydroxy-2-naphthoyl-CoA synthase resulting in the release of a water molecule or a 1,4-dihydroxy-2-naphthoyl-CoA. This compound then interacts with water through a 1,4-dihydroxy-2-naphthoyl-CoA thioesterase resulting in the release of a coenzyme A, a hydrogen ion and a 1,4-dihydroxy-2-naphthoate. The 1,4-dihydroxy-2-naphthoate can interact with either farnesylfarnesylgeranyl-PP or octaprenyl diphosphate and a hydrogen ion through a 1,4-dihydroxy-2-naphthoate octaprenyltransferase resulting in a release of a carbon dioxide, a pyrophosphate and a demethylmenaquinol-8. This compound then interacts with SAM through a bifunctional 2-octaprenyl-6-methoxy-1,4-benzoquinone methylase and S-adenosylmethionine:2-DMK methyltransferase resulting in a hydrogen ion, a s-adenosyl-L-homocysteine and a menaquinol.